8-oxo-(d)GTP detoxification I in an organism or community that the file does not name
Subsystem of ec042 (PaulineGHG/aucomana), a genome-scale metabolic model of an organism or community that the file does not name. It holds 4 reactions and 1 gene.

1. RXN-11409
   2 hydroxyl radical + GTP -> 8-oxo-GTP + H2O  (cytosol)

2. RXN-11397
   8-oxo-GTP + H2O -> H+ + 8-oxo-GMP + diphosphate  (cytosol)
   Genes: EC042_0100

3. RXN-11410
   2 hydroxyl radical + dGTP -> 8-oxo-dGTP + H2O  (cytosol)

4. 8-oxo-dGTP diphosphohydrolase (RXN-11396)
   8-oxo-dGTP + H2O -> H+ + 8-oxo-dGMP + diphosphate  (cytosol)
   Genes: EC042_0100